One subsystem of Path2Models BMID000000142704, a genome-scale metabolic model of Streptococcus suis (strain GZ1): 69 reactions and 46 genes.
The model assigns no subsystems; reactions are grouped by the KEGG pathway of their KEGG reaction, so a group may be only a fragment of its pathway. Arrows are two-way because the pipeline did not curate directions.

1. ATP:UMP phosphotransferase, EC 2.7.4.14, 2.7.4.22, 2.7.4.25, 2.7.4.4
   UDP + ADP <-> ATP + UMP(2-)  (intracellular)
   Genes: SSGZ1_1177 or SSGZ1_1125
   KEGG R00158

2. UMP:diphosphate phospho-alpha-D-ribosyltransferase, EC 2.4.2.9
   uracil + 5-phosphoribosyl diphosphate <-> diphosphate(3-) + UMP(2-)  (intracellular)
   Genes: SSGZ1_0773 or SSGZ1_1384
   KEGG R00966

3. Orotidine-5'-phosphate:diphosphate phospho-alpha-D-ribosyl-transferase, EC 2.4.2.10
   orotate + 5-phosphoribosyl diphosphate <-> diphosphate(3-) + orotidine 5'-phosphate(3-)  (intracellular)
   Genes: SSGZ1_0889
   KEGG R01870

4. orotidine-5'-phosphate carboxy-lyase (UMP-forming), EC 4.1.1.23
   H(+) + orotidine 5'-phosphate(3-) <-> CO(2) + UMP(2-)  (intracellular)
   Genes: SSGZ1_0891
   KEGG R00965

5. ATP:uridine 5'-phosphotransferase, EC 2.7.1.48
   H(+) + ADP + UMP(2-) <-> uridine + ATP  (intracellular)
   Genes: SSGZ1_1463
   KEGG R00964

6. UTP:uridine 5'-phosphotransferase, EC 2.7.1.48
   2 H(+) + UDP + UMP(2-) <-> UTP (3-) + uridine  (intracellular)
   Genes: SSGZ1_1463
   KEGG R00967

7. GTP:uridine 5'-phosphotransferase, EC 2.7.1.48
   H(+) + uridine + GTP <-> H(+) + GDP(2-) + UMP(2-)  (intracellular)
   Genes: SSGZ1_1463
   KEGG R00968

8. GTP:cytidine 5'-phosphotransferase, EC 2.7.1.-, 2.7.1.48
   H(+) + cytidine + GTP <-> H(+) + GDP(2-) + CMP  (intracellular)
   Genes: SSGZ1_1463
   KEGG R00517

9. ITP:uridine 5'-phosphotransferase, EC 2.7.1.48
   2 H(+) + UMP(2-) + IDP <-> uridine + ITP(3-)  (intracellular)
   Genes: SSGZ1_1463
   KEGG R00970

10. ITP:cytidine 5'-phosphotransferase, EC 2.7.1.48
   2 H(+) + CMP + IDP <-> cytidine + ITP(3-)  (intracellular)
   Genes: SSGZ1_1463
   KEGG R00962

11. ATP:cytidine 5'-phosphotransferase, EC 2.7.1.-, 2.7.1.48, 2.7.1.76
   H(+) + CMP + ADP <-> ATP + cytidine  (intracellular)
   Genes: SSGZ1_1463
   KEGG R00513

12. UTP:cytidine 5'-phosphotransferase, EC 2.7.1.48
   2 H(+) + UDP + CMP <-> UTP (3-) + cytidine  (intracellular)
   Genes: SSGZ1_1463
   KEGG R00516

13. dATP:cytidine 5'-phosphotransferase, EC 2.7.1.48
   H(+) + CMP + dADP <-> dATP + cytidine  (intracellular)
   Genes: SSGZ1_1463
   KEGG R01548

14. dGTP:cytidine 5'-phosphotransferase, EC 2.7.1.48
   2 H(+) + CMP + dGDP <-> cytidine + dGTP(3-)  (intracellular)
   Genes: SSGZ1_1463
   KEGG R02091

15. dTTP:cytidine 5'-phosphotransferase, EC 2.7.1.48
   2 H(+) + dTDP + CMP <-> cytidine + dTTP(3-)  (intracellular)
   Genes: SSGZ1_1463
   KEGG R02096

16. dCTP:cytidine 5'-phosphotransferase, EC 2.7.1.48
   2 H(+) + CMP + dCDP <-> cytidine + dCTP(3-)  (intracellular)
   Genes: SSGZ1_1463
   KEGG R02371

17. dUTP:cytidine 5'-phosphotransferase, EC 2.7.1.48
   2 H(+) + CMP + dUDP <-> cytidine + dUTP(3-)  (intracellular)
   Genes: SSGZ1_1463
   KEGG R02372

18. Cytidine-5'-monophosphate phosphohydrolase, EC 3.1.3.1, 3.1.3.2, 3.1.3.5
   H2O + CMP <-> cytidine + phosphate  (intracellular)
   Genes: SSGZ1_1372
   KEGG R00511

19. Cytidine aminohydrolase, EC 3.5.4.5
   H(+) + H2O + cytidine <-> NH4(+) + uridine  (intracellular)
   Genes: SSGZ1_0955
   KEGG R01878

20. UTP:ammonia ligase (ADP-forming), EC 6.3.4.2
   2 H(+) + CTP(3-) + ADP + phosphate <-> UTP (3-) + NH4(+) + ATP  (intracellular)
   Genes: SSGZ1_0308
   KEGG R00571

21. dCMP aminohydrolase, EC 3.5.4.12, 3.5.4.14
   H(+) + H2O + dCMP(2-) <-> NH4(+) + dUMP  (intracellular)
   Genes: SSGZ1_1454
   KEGG R01663

22. dUTP nucleotidohydrolase, EC 3.6.1.19, 3.6.1.23
   H2O + dUTP(3-) <-> H(+) + diphosphate(3-) + dUMP  (intracellular)
   Genes: SSGZ1_1847 or SSGZ1_1536
   KEGG R02100

23. ATP:dUMP phosphotransferase, EC 2.7.4.14, 2.7.4.22, 2.7.4.25, 2.7.4.4, 2.7.4.9, 2.7.4.-
   dUDP + ADP <-> dUMP + ATP  (intracellular)
   Genes: SSGZ1_0651
   KEGG R02098

24. ATP:deoxyuridine 5'-phosphotransferase, EC 2.7.1.21, 2.7.1.76
   H(+) + dUMP + ADP <-> ATP + 2'-deoxyuridine  (intracellular)
   Genes: SSGZ1_0826
   KEGG R02099

25. Deoxycytidine aminohydrolase, EC 3.5.4.14, 3.5.4.5
   H(+) + H2O + 2'-deoxycytidine <-> NH4(+) + 2'-deoxyuridine  (intracellular)
   Genes: SSGZ1_0955
   KEGG R02485

26. deoxyuridine:orthophosphate 2-deoxy-D-ribosyltransferase, EC 2.4.2.1, 2.4.2.2, 2.4.2.23, 2.4.2.4
   2'-deoxyuridine + phosphate <-> uracil + 2-deoxy-alpha-D-ribose 1-phosphate(2-)  (intracellular)
   Genes: SSGZ1_1280 or SSGZ1_1281
   KEGG R02484

27. Uridine:phosphate alpha-D-ribosyltransferase, EC 2.4.2.2, 2.4.2.3
   uridine + phosphate <-> uracil + alpha-D-ribose 1-phosphate(2-)  (intracellular)
   Genes: SSGZ1_0727
   KEGG R01876

28. Cytidine:orthophosphate alpha-D-ribosyltransferase, EC 2.4.2.2
   cytidine + phosphate <-> alpha-D-ribose 1-phosphate(2-) + cytosine  (intracellular)
   Genes: SSGZ1_0957
   KEGG R02296

29. Cytidine ribohydrolase, EC 3.2.2.1, 3.2.2.3, 3.2.2.8
   H2O + cytidine <-> beta-D-ribose + cytosine  (intracellular)
   Genes: SSGZ1_0957
   KEGG R02137

30. 5,10-Methylenetetrahydrofolate:dUMP C-methyltransferase, EC 2.1.1.45
   (6R)-5,10-methylenetetrahydrofolate + dUMP <-> dTMP + dihydrofolate(2-)  (intracellular)
   Genes: SSGZ1_0815
   KEGG R02101

31. ATP:dTMP phosphotransferase, EC 2.7.4.12, 2.7.4.9
   dTDP + ADP <-> dTMP + ATP  (intracellular)
   Genes: SSGZ1_0651
   KEGG R02094

32. Thymidylate 5'-phosphohydrolase, EC 3.1.3.35, 3.1.3.5
   H2O + dTMP <-> thymidine + phosphate  (intracellular)
   Genes: SSGZ1_1372
   KEGG R01569

33. ATP:thymidine 5'-phosphotransferase, EC 2.7.1.21
   H(+) + dTMP + ADP <-> ATP + thymidine  (intracellular)
   Genes: SSGZ1_0826
   KEGG R01567

34. UTP:RNA uridylyltransferase, EC 2.7.7.48, 2.7.7.52, 2.7.7.6
   diphosphate(3-) + A 3'-phosphopolynucleotide <-> UTP (3-) + A 3'-phosphopolynucleotide  (intracellular)
   Genes: SSGZ1_0093 or SSGZ1_0115 or SSGZ1_0116 or SSGZ1_0307 or SSGZ1_0376
   KEGG R00443

35. polyribonucleotide:phosphate uridylyltransferase, EC 2.7.7.8
   UDP + A 3'-phosphopolynucleotide <-> A 3'-phosphopolynucleotide + phosphate  (intracellular)
   Genes: SSGZ1_1741
   KEGG R00438

36. CTP:RNA cytidylyltransferase (DNA-directed), EC 2.7.7.48, 2.7.7.6
   A 3'-phosphopolynucleotide + CTP(3-) <-> diphosphate(3-) + A 3'-phosphopolynucleotide  (intracellular)
   Genes: SSGZ1_0093 or SSGZ1_0115 or SSGZ1_0116 or SSGZ1_0307 or SSGZ1_0376
   KEGG R00442

37. polyribonucleotide:phosphate cytidylyltransferase, EC 2.7.7.8
   CDP + A 3'-phosphopolynucleotide <-> A 3'-phosphopolynucleotide + phosphate  (intracellular)
   Genes: SSGZ1_1741
   KEGG R00440

38. Deoxycytidine triphosphate:DNA deoxynucleotidyltransferase (DNA-directed), EC 2.7.7.7
   diphosphate(3-) + DNA <-> dCTP(3-) + DNA  (intracellular)
   Genes: SSGZ1_0002 or SSGZ1_0533 or SSGZ1_0652 or SSGZ1_1224 or SSGZ1_1374 or SSGZ1_1459 or SSGZ1_1768
   KEGG R00377

39. dCTP:uridine 5'-phosphotransferase, EC 2.7.1.48
   2 H(+) + dCDP + UMP(2-) <-> uridine + dCTP(3-)  (intracellular)
   Genes: SSGZ1_1463
   KEGG R02327

40. 2'-Deoxyuridine 5'-triphosphate:oxydized-thioredoxin 2'-oxidoreductase, EC 1.17.4.2
   thioredoxin + CTP(3-) <-> thioredoxin disulfide + H2O + dCTP(3-)  (intracellular)
   Genes: SSGZ1_1924
   KEGG R02022

41. ATP:dCDP phosphotransferase, EC 2.7.4.6
   H(+) + ATP + dCDP <-> dCTP(3-) + ADP  (intracellular)
   Genes: SSGZ1_0820
   KEGG R02326

42. 2'-Deoxyuridine 5'-diphosphate:oxidized-thioredoxin 2'-oxidoreductase, EC 1.17.4.1
   thioredoxin + UDP <-> thioredoxin disulfide + H2O + dUDP  (intracellular)
   Genes: SSGZ1_1062 or SSGZ1_1064
   KEGG R02018

43. dUTP:uridine 5'-phosphotransferase, EC 2.7.1.48
   2 H(+) + dUDP + UMP(2-) <-> uridine + dUTP(3-)  (intracellular)
   Genes: SSGZ1_1463
   KEGG R02332

44. 2'-Deoxyuridine 5'-triphosphate:oxydized-thioredoxin 2'-oxidoreductase, EC 1.17.4.2
   thioredoxin disulfide + H2O + dUTP(3-) <-> UTP (3-) + thioredoxin  (intracellular)
   Genes: SSGZ1_1924
   KEGG R02023

45. NADPH:oxidized-thioredoxin oxidoreductase, EC 1.6.4.5, 1.8.1.9
   H(+) + thioredoxin disulfide + NADPH <-> thioredoxin + NADP(+)  (intracellular)
   Genes: SSGZ1_1564 or SSGZ1_1802
   KEGG R02016

46. 2'-Deoxycytidine diphosphate:oxidized-thioredoxin 2'-oxidoreductase, EC 1.17.4.1
   thioredoxin + CDP <-> thioredoxin disulfide + H2O + dCDP  (intracellular)
   Genes: SSGZ1_1062 or SSGZ1_1064
   KEGG R02024

47. ATP:dCMP phosphotransferase, EC 2.7.4.14, 2.7.4.25, 2.7.4.-
   dCDP + ADP <-> dCMP(2-) + ATP  (intracellular)
   Genes: SSGZ1_1125
   KEGG R01665

48. 2'-Deoxycytidine 5'-monophosphate phosphohydrolase, EC 3.1.3.-, 3.1.3.5
   H2O + dCMP(2-) <-> 2'-deoxycytidine + phosphate  (intracellular)
   Genes: SSGZ1_1372
   KEGG R01664

49. dCDP nucleotidohydrolase, EC 3.6.1.12, 3.6.1.15, 3.6.1.19, 3.6.1.6, 3.6.1.9
   H2O + dCDP <-> H(+) + dCMP(2-) + phosphate  (intracellular)
   Genes: SSGZ1_1125
   KEGG R01667

50. ATP:UDP phosphotransferase, EC 2.7.4.6
   H(+) + UDP + ATP <-> UTP (3-) + ADP  (intracellular)
   Genes: SSGZ1_0820
   KEGG R00156

51. UTP:L-glutamine amido-ligase (ADP-forming), EC 6.3.4.2
   2 H(+) + CTP(3-) + ADP + L-glutamate + phosphate <-> UTP (3-) + H2O + ATP + L-glutamine zwitterion  (intracellular)
   Genes: SSGZ1_0308
   KEGG R00573

52. hydrogen-carbonate:L-glutamine amido-ligase (ADP-forming, carbamate-phosphorylating), EC 6.3.5.5
   H2O + 2 ATP + L-glutamine zwitterion + bicarbonate <-> 2 H(+) + carbamoyl phosphate(2-) + 2 ADP + L-glutamate + phosphate  (intracellular)
   Genes: SSGZ1_0775 or SSGZ1_0776
   KEGG R00575

53. carbamoyl-phosphate:L-aspartate carbamoyltransferase, EC 2.1.3.2
   H(+) + N-carbamoyl-L-aspartate(2-) + phosphate <-> carbamoyl phosphate(2-) + L-aspartate(1-)  (intracellular)
   Genes: SSGZ1_0774
   KEGG R01397

54. Uridine triphosphate pyrophosphohydrolase, EC 3.1.3.31, 3.1.4.1, 3.6.1.19, 3.6.1.23, 3.6.1.8, 3.6.1.9
   H(+) + diphosphate(3-) + UMP(2-) <-> UTP (3-) + H2O  (intracellular)
   Genes: SSGZ1_1536
   KEGG R00662

55. ATP:dUDP phosphotransferase, EC 2.7.4.6
   H(+) + ATP + dUDP <-> dUTP(3-) + ADP  (intracellular)
   Genes: SSGZ1_0820
   KEGG R02331

56. dATP:uridine 5'-phosphotransferase, EC 2.7.1.48
   H(+) + dADP + UMP(2-) <-> dATP + uridine  (intracellular)
   Genes: SSGZ1_1463
   KEGG R01549

57. dGTP:uridine 5'-phosphotransferase, EC 2.7.1.48
   2 H(+) + dGDP + UMP(2-) <-> uridine + dGTP(3-)  (intracellular)
   Genes: SSGZ1_1463
   KEGG R01880

58. dTTP:uridine 5'-phosphotransferase, EC 2.7.1.48
   2 H(+) + dTDP + UMP(2-) <-> uridine + dTTP(3-)  (intracellular)
   Genes: SSGZ1_1463
   KEGG R02097

59. deoxythymidine triphosphate:DNA deoxynucleotidyltransferase (DNA-directed), EC 2.7.7.7
   diphosphate(3-) + DNA <-> dTTP(3-) + DNA  (intracellular)
   Genes: SSGZ1_0002 or SSGZ1_0533 or SSGZ1_0652 or SSGZ1_1224 or SSGZ1_1374 or SSGZ1_1459 or SSGZ1_1768
   KEGG R00378

60. ATP:dTDP phosphotransferase, EC 2.7.4.6
   H(+) + dTDP + ATP <-> dTTP(3-) + ADP  (intracellular)
   Genes: SSGZ1_0820
   KEGG R02093

61. Uridine 5'-monophosphate phosphohydrolase, EC 3.1.3.1, 3.1.3.2, 3.1.3.25, 3.1.3.31, 3.1.3.5, 3.1.4.16
   H2O + UMP(2-) <-> uridine + phosphate  (intracellular)
   Genes: SSGZ1_1372
   KEGG R00963

62. (S)-dihydroorotate:fumarate oxidoreductase, EC 1.3.98.1
   orotate + succinate(2-) <-> (S)-dihydroorotate + fumarate(2-)  (intracellular)
   Genes: SSGZ1_0229 or SSGZ1_0892
   KEGG R01867

63. (S)-dihydroorotate amidohydrolase, EC 3.5.2.3
   H2O + (S)-dihydroorotate <-> H(+) + N-carbamoyl-L-aspartate(2-)  (intracellular)
   Genes: SSGZ1_0886
   KEGG R01993

64. (S)-dihydroorotate:quinone oxidoreductase, EC 1.3.5.2
   orotate + a quinol <-> a quinone + (S)-dihydroorotate  (intracellular)
   Genes: SSGZ1_0229 or SSGZ1_0892
   KEGG R01868

65. (S)-dihydroorotate:NAD+ oxidoreductase, EC 1.3.1.14, 1.3.3.2, 1.3.99.11
   H(+) + NADH(2-) + orotate <-> (S)-dihydroorotate + NAD(+)  (intracellular)
   Genes: SSGZ1_0229 or SSGZ1_0892
   KEGG R01869

66. ATP:CDP phosphotransferase, EC 2.7.4.3, 2.7.4.6
   H(+) + CDP + ATP <-> CTP(3-) + ADP  (intracellular)
   Genes: SSGZ1_0820
   KEGG R00570

67. ATP:CMP phosphotransferase, EC 2.7.4.14, 2.7.4.25, 2.7.4.3
   CDP + ADP <-> ATP + CMP  (intracellular)
   Genes: SSGZ1_1125
   KEGG R00512

68. 2',3'-Cyclic UMP 3'-nucleotidohydrolase, EC 3.1.4.16
   H2O + 2',3'-cyclic UMP <-> H(+) + 3'-UMP  (intracellular)
   Genes: SSGZ1_1902
   KEGG R03538

69. 2',3'-Cyclic CMP 3'-nucleotidohydrolase, EC 3.1.4.16
   H2O + 2',3'-cyclic CMP <-> H(+) + 3'-CMP  (intracellular)
   Genes: SSGZ1_1902
   KEGG R03929

Genes: SSGZ1_1062, SSGZ1_1064, SSGZ1_1177, SSGZ1_1125, SSGZ1_0775, SSGZ1_0776, SSGZ1_0774, SSGZ1_0886, SSGZ1_0229, SSGZ1_0892, SSGZ1_0889, SSGZ1_1741, SSGZ1_0093, SSGZ1_0115, SSGZ1_0116, SSGZ1_0307, SSGZ1_0376, SSGZ1_0820, SSGZ1_0308, SSGZ1_0773, SSGZ1_1384, SSGZ1_1463, SSGZ1_1372, SSGZ1_0727, SSGZ1_0955, SSGZ1_0957, SSGZ1_1564, SSGZ1_1802, SSGZ1_1924, SSGZ1_0002, SSGZ1_0533, SSGZ1_0652, SSGZ1_1224, SSGZ1_1374, SSGZ1_1459, SSGZ1_1768, SSGZ1_1454, SSGZ1_1847, SSGZ1_1536, SSGZ1_0651, SSGZ1_0826, SSGZ1_1280, SSGZ1_1281, SSGZ1_0815, SSGZ1_0891, SSGZ1_1902

Subsystem: Pyrimidine metabolism